A KEGG organism pathway
Organism: Staphylococcus aureus subsp. aureus M013 (CA-MRSA) (Prokaryotes > Bacteria > Bacilli > Staphylococcus)
Genes are placed on KEGG's reference pathway by orthology. The organism may not use every step.

## Interactions and regulation (reference wiring, genes placed by orthology)
Key: -> activation, -| inhibition, => induced expression, =| repressed expression, --- binding, -+- dissociation, ..> indirect effect, -/- lost interaction, ... state change.
Orthophosphate is linked to the complex of M013TW_1331 [pstB] + pstA + pstC + M013TW_1334 [pstS] (relation type not given)
Orthophosphoric monoester is linked to the complex of phnC + phnE + M013TW_0133 [phnD] (relation type not given)
Teichoic acid is linked to the complex of tagH/M013TW_1907 [tagH] + tagG/M013TW_1906 [tagG] (relation type not given)
Hemine is linked to the complex of M013TW_2317 [hrtA] + M013TW_2318 [hrtB] (relation type not given)
Spermidine/Putrescine is linked to the complex of M013TW_1031 [potA] + M013TW_1032 [potB] + M013TW_1033 [potC] + M013TW_1034 [potD] (relation type not given)
Molybdate is linked to the complex of M013TW_2235 [modC] + modB + modA (relation type not given)
L-Cystine is linked to the complex of M013TW_2373 [tcyC] + M013TW_2374 [tcyB] + M013TW_2375 [tcyA] (relation type not given)
Bacitracin is linked to the complex of vraD + vraE (relation type not given)
L-Arginine/L-Lysine/L-Histidine is linked to the complex of M013TW_1864 [artQ] + M013TW_1863 [artR] (relation type not given)
Maltose/Maltodextrin is linked to ugpC (relation type not given)
Betaine/Choline/L-Proline is linked to the complex of M013TW_2411 [opuA]/M013TW_0708 [opuA] + M013TW_0709 [opuC]/M013TW_2408 [opuBD]/M013TW_2410 [opuBD] + M013TW_2409 [opuC]/M013TW_0709 [opuC] (relation type not given)
Galactose oligosaccharide/Cyclomaltodextrin/Maltodextrin is linked to the complex of ugpC + M013TW_0196 [ganQ] + M013TW_0195 [ganP] + M013TW_0194 [cycB] (relation type not given)
Bacitracin is linked to the complex of M013TW_2602 [braD] + M013TW_2601 [braE] (relation type not given)
Colistin sulfate/Polymyxin B is linked to the complex of M013TW_0648 [vraF] + M013TW_0649 [vraG] (relation type not given)
Melibiose/Raffinose/Isomaltotriose is linked to ugpC (relation type not given)
Mannitol/D-Sorbitol is linked to ugpC (relation type not given)
D-Methionine is linked to the complex of M013TW_0803 [metN]/M013TW_0426 [metN] + M013TW_0804 [metI]/M013TW_0427 [metI] + gmpC/M013TW_0805 [metQ] (relation type not given)
Sucrose/Maltose/alpha,alpha-Trehalose is linked to ugpC (relation type not given)
Oligopeptide is linked to the complex of M013TW_0911 [oppF] + M013TW_0910 [oppD] + M013TW_0909 [oppC] + M013TW_0908 [oppB] + M013TW_0912 [oppA] (relation type not given)
Nickel(2+) is linked to the complex of M013TW_2423 [nikE] + M013TW_2424 [nikD] + M013TW_2425 [nikC] + M013TW_2426 [nikB] + cntA (relation type not given)
Cellobiose is linked to ugpC (relation type not given)
alpha-1,5-L-Arabinobiose/alpha-1,5-L-Arabinotriose/alpha-1,5-L-Arabinotetraose is linked to ugpC (relation type not given)
Chitobiose is linked to ugpC (relation type not given)
Fe(III)dicitrate is linked to the complex of M013TW_2143 [fecB] + M013TW_2142 [fecC] + fecD (relation type not given)
Manganese is linked to the complex of M013TW_0621 [mntA] + M013TW_0620 [mntB] + M013TW_0619 [mntC] (relation type not given)
D-Glucose/D-Mannose is linked to ugpC (relation type not given)
Zinc cation is linked to the complex of M013TW_1571 [znuC] + M013TW_1570 [znuB] + adcA (relation type not given)
Biotin is linked to M013TW_2240 [bioY] (relation type not given)
Biotin is linked to the complex of M013TW_2180 [ecfT]/M013TW_1007 [ecfT]/M013TW_2666 [ecfT] + M013TW_2182 [ecfA1] + M013TW_2240 [bioY] + M013TW_2181 [ecfA2] (relation type not given)

## Genes
modA (M013TW_2237): molybdate ABC transporter substrate-binding protein [K02020]
modB (M013TW_2236): molybdate ABC transporter permease subunit [K02018]
M013TW_2235: ATP-binding cassette domain-containing protein [K02017; EC 7.3.2.5]
M013TW_1034: spermidine/putrescine ABC transporter substrate-binding protein [K11069]
M013TW_1033: ABC transporter permease [K11070]
M013TW_1032: ABC transporter permease [K11071]
M013TW_1031: ABC transporter ATP-binding protein [K11072; EC 7.6.2.11]
M013TW_2409: osmoprotectant ABC transporter substrate-binding protein [K05845]
M013TW_0709: ABC transporter permease/substrate-binding protein [K05845, K05846]
M013TW_2408: ABC transporter permease [K05846]
M013TW_2410: ABC transporter permease [K05846]
M013TW_2411: ABC transporter ATP-binding protein [K05847; EC 7.6.2.9]
M013TW_0708: ABC transporter ATP-binding protein [K05847; EC 7.6.2.9]
ugpC (M013TW_0193): sn-glycerol-3-phosphate ABC transporter ATP-binding protein UgpC [K10112; EC 7.5.2.-]
M013TW_0194: extracellular solute-binding protein [K15770]
M013TW_0195: sugar ABC transporter permease [K15771]
M013TW_0196: sugar ABC transporter permease [K15772]
rbsD (M013TW_0250): D-ribose pyranase [K06726; EC 5.4.99.62]
M013TW_1334: phosphate ABC transporter substrate-binding protein PstS [K02040]
pstC (M013TW_1333): phosphate ABC transporter permease subunit PstC [K02037]
pstA (M013TW_1332): phosphate ABC transporter permease PstA [K02038]
M013TW_1331: phosphate ABC transporter ATP-binding protein [K02036; EC 7.3.2.1]
M013TW_0133: phosphate/phosphite/phosphonate ABC transporter substrate-binding protein [K02044]
phnE (M013TW_0130): phosphonate ABC transporter, permease protein PhnE [K02042]
phnE (M013TW_0131): phosphonate ABC transporter, permease protein PhnE [K02042]
phnC (M013TW_0132): phosphonate ABC transporter ATP-binding protein [K02041; EC 7.3.2.2]
M013TW_2375: transporter substrate-binding domain-containing protein [K02424]
M013TW_2374: amino acid ABC transporter permease [K10009]
M013TW_2373: amino acid ABC transporter ATP-binding protein [K10010; EC 7.4.2.1]
M013TW_1864: ABC transporter permease subunit [K17077, K23059]
M013TW_1863: amino acid ABC transporter ATP-binding protein [K23060; EC 7.4.2.1]
M013TW_0805: MetQ/NlpA family ABC transporter substrate-binding protein [K02073]
gmpC (M013TW_0428): dipeptide ABC transporter glycylmethionine-binding lipoprotein [K02073]
M013TW_0804: ABC transporter permease [K02072]
M013TW_0427: ABC transporter permease [K02072]
M013TW_0803: methionine ABC transporter ATP-binding protein [K02071]
M013TW_0426: methionine ABC transporter ATP-binding protein [K02071]
M013TW_0912: peptide ABC transporter substrate-binding protein [K15580]
M013TW_0908: ABC transporter permease [K15581]
M013TW_0909: ABC transporter permease [K15582]
M013TW_0910: ABC transporter ATP-binding protein [K15583]
M013TW_0911: ABC transporter ATP-binding protein [K10823]
cntA (M013TW_2427): staphylopine-dependent metal ABC transporter substrate-binding protein CntA [K15584]
M013TW_2426: ABC transporter permease [K15585]
M013TW_2425: ABC transporter permease [K15586]
M013TW_2424: ABC transporter ATP-binding protein [K15587; EC 7.2.2.11]
M013TW_2423: ABC transporter ATP-binding protein [K10824; EC 7.2.2.11]
M013TW_2143: iron citrate ABC transporter substrate-binding protein [K23181]
fecD (M013TW_2141): Fe(3+) dicitrate ABC transporter permease subunit FecD [K23182]
M013TW_2142: iron ABC transporter permease [K23183]
M013TW_0619: metal ABC transporter substrate-binding protein [K19975]
M013TW_0620: metal ABC transporter permease [K19976]
M013TW_0621: metal ABC transporter ATP-binding protein [K19973; EC 7.2.2.5]
adcA (M013TW_2367): zinc ABC transporter substrate-binding lipoprotein AdcA [K09815]
M013TW_1570: metal ABC transporter permease [K09816]
M013TW_1571: metal ABC transporter ATP-binding protein [K09817; EC 7.2.2.20]
M013TW_2240: biotin transporter BioY [K03523]
M013TW_2180: energy-coupling factor transporter transmembrane protein EcfT [K16785]
M013TW_1007: energy-coupling factor transporter transmembrane protein EcfT [K16785]
M013TW_2666: energy-coupling factor transporter transmembrane protein EcfT [K16785]
M013TW_2182: energy-coupling factor transporter ATPase [K16786; EC 7.-.-.-]
M013TW_2181: energy-coupling factor transporter ATPase [K16787; EC 7.-.-.-]
tagG (M013TW_0626): teichoic acids export ABC transporter permease subunit TagG [K09692]
M013TW_1906: hypothetical protein [K09692]
M013TW_1907: ABC transporter ATP-binding protein [K09693; EC 7.5.2.4]
tagH (M013TW_0625): teichoic acids export ABC transporter ATP-binding subunit TagH [K09693; EC 7.5.2.4]
M013TW_2318: ABC transporter permease [K09813]
M013TW_2317: ABC transporter ATP-binding protein [K09814; EC 7.6.2.-]
vraE (M013TW_2685): peptide resistance ABC transporter permease subunit VraE [K11632]
vraD (M013TW_2684): peptide resistance ABC transporter ATP-binding subunit VraD [K11631]
M013TW_2499: peptide ABC transporter permease [K16916]
M013TW_2498: ATP-binding cassette domain-containing protein [K16917]
M013TW_2601: FtsX-like permease family protein [K19084]
M013TW_2602: ABC transporter ATP-binding protein [K19083]
M013TW_0649: FtsX-like permease family protein [K19080]
M013TW_0648: ABC transporter ATP-binding protein [K19079]
M013TW_2392: ABC transporter ATP-binding protein [K14698; EC 7.-.-.-]
M013TW_2391: ABC transporter ATP-binding protein [K14699; EC 7.-.-.-]
M013TW_0631: ABC transporter ATP-binding protein [K18104; EC 7.6.2.2]
M013TW_0672: amino acid ABC transporter ATP-binding/permease protein [K16012]
M013TW_0671: ABC transporter ATP-binding protein/permease [K16013]

## Compounds on the reference map, across all species
Orthophosphate; L-Glutamate; D-Glucose; Heme; Manganese; Glycine; Zinc cation; L-Alanine; L-Lysine; L-Aspartate; Glutathione; Sulfate; L-Arginine; L-Glutamine; L-Serine; Copper; L-Ornithine; L-Phenylalanine; Urea; Nitrite; Sucrose; sn-Glycerol 3-phosphate; D-Fructose; Oligopeptide; Dipeptide; Choline; Glycerol; Biotin; D-Ribose; L-Leucine; Putrescine; L-Histidine; myo-Inositol; N-Acetyl-D-glucosamine; L-Proline; L-Amino acid; D-Mannose; Cobalt ion; D-Xylose; L-Valine; Cellobiose; L-Threonine; Maltose; Adenosine; Lactose; Nitrate; Taurine; Riboflavin; L-Arabinose; HCO3-; Nickel; Inosine; Uridine; Spermidine; Thiosulfate; Deoxyguanosine; D-Galacturonate; Lipopolysaccharide; Thiamine; Xylitol; Guanosine; Mannitol; L-Isoleucine; 5-Aminolevulinate; Pectate; Cytidine; Carnitine; L-Cystine; Raffinose; Erythritol; Deoxyuridine; Deoxyadenosine; Betaine; D-Sorbitol; D-Methionine; Phospholipid; Deoxycytidine; Choline sulfate; Cyclomaltodextrin; alpha,alpha-Trehalose; Orthophosphoric monoester; Hydroxyproline; Inositol 1-phosphate; 4-Trimethylammoniobutanoate; 4-Amino-5-hydroxymethyl-2-methylpyrimidine; Sodium cation; Cyanate; D-Allose; Phthalate; Xylobiose; Bacitracin; Chitobiose; Nopaline; D-Rhamnose; Xanthosine; Lipoprotein; Maltotriose; Maltodextrin; Oleandomycin; Isomaltotriose; Digalacturonate; 2-Aminoethylphosphonate; Galactose oligosaccharide; Methyl beta-D-galactoside; (E)-4-(Trimethylammonio)but-2-enoate; Octopine; Ciprofloxacin; Melibiose; Deoxyinosine; Vitamin B12; Fe(III)hydroxamate; Fe(III)dicitrate; Fe-enterobactin; Molybdate; Norfloxacin; Capsular polysaccharide; Lipo-oligosaccharide; Teichoic acid; Hemine; Sparfloxacin; Moxifloxacin; Polymyxin B; Colistin sulfate; Fe2+; Fe3+; Alkanesulfonate; Coelichelin; AI-2; Mannopine; Nickel(2+); N-Formyl-4-amino-5-aminomethyl-2-methylpyrimidine; alpha-1,5-L-Arabinobiose; alpha-1,5-L-Arabinotriose; alpha-1,5-L-Arabinotetraose; Aldotetraouronic acid; Tungstate; D-Galactofuranose; S-Methyl-L-cysteine; Maltotetraose

This pathway is ABC transporters - Staphylococcus aureus subsp. aureus M013 (CA-MRSA).
KEGG pathway suu02010
Class: Environmental Information Processing > Membrane transport

The ATP-binding cassette (ABC) transporters form one of the largest known protein families, and are widespread in bacteria, archaea, and eukaryotes. They couple ATP hydrolysis to active transport of a wide variety of substrates such as ions, sugars, lipids, sterols, peptides, proteins, and drugs. The structure of a prokaryotic ABC transporter usually consists of three components; typically two integral membrane proteins each having six transmembrane segments, two peripheral proteins that bind and hydrolyze ATP, and a periplasmic (or lipoprotein) substrate-binding protein. Many of the genes for the three components form operons as in fact observed in many bacterial and archaeal genomes. On the other hand, in a typical eukaryotic ABC transporter, the membrane spanning protein and the ATP-binding protein are fused, forming a multi-domain protein with the membrane-spanning domain (MSD) and the nucleotide-binding domain (NBD).
